A KEGG organism pathway
Organism: Bacillus thuringiensis MC28 (Prokaryotes > Bacteria > Bacilli > Bacillus)
Projected from a reference pathway through KEGG orthologs, so not all of it need apply to this organism.

## Reactions
  L-Tyrosine => L-Tyrosyl-tRNA(Tyr). ATP + L-Tyrosine + tRNA(Tyr) <=> AMP + Diphosphate + L-Tyrosyl-tRNA(Tyr) (R02918, EC 6.1.1.1). Catalysed by tyrosyl-tRNA synthetase: tyrS1 (MC28_3937), tyrS2 (MC28_4332).
  L-Alanine => L-Alanyl-tRNA. ATP + L-Alanine + tRNA(Ala) <=> AMP + Diphosphate + L-Alanyl-tRNA (R03038, EC 6.1.1.7). Catalysed by alanyl-tRNA synthetase: alaS (MC28_3679), MC28_2770.
  L-Arginine => L-Arginyl-tRNA(Arg). ATP + L-Arginine + tRNA(Arg) <=> AMP + Diphosphate + L-Arginyl-tRNA(Arg) (R03646, EC 6.1.1.19). Catalysed by arginyl-tRNA synthetase: argS2 (MC28_1385), argS (MC28_4598).
  L-Aspartate => L-Aspartyl-tRNA(Asn). ATP + L-Aspartate + tRNA(Asn) <=> AMP + Diphosphate + L-Aspartyl-tRNA(Asn) (R03647, EC 6.1.1.23). Catalysed by nondiscriminating aspartyl-tRNA synthetase: MC28_1393.
  L-Asparagine => L-Asparaginyl-tRNA(Asn). ATP + L-Asparagine + tRNA(Asn) <=> AMP + Diphosphate + L-Asparaginyl-tRNA(Asn) (R03648, EC 6.1.1.22). Catalysed by asparaginyl-tRNA synthetase: asnS (MC28_3839).
  L-Asparaginyl-tRNA(Asn) => L-Aspartyl-tRNA(Asn). L-Asparaginyl-tRNA(Asn) + L-Glutamate + Orthophosphate + ADP <=> L-Aspartyl-tRNA(Asn) + L-Glutamine + ATP + H2O (R04212, EC 6.3.5.6). Catalysed by aspartyl-tRNA(Asn)/glutamyl-tRNA(Gln) amidotransferase subunit A: gatA (MC28_5035); aspartyl-tRNA(Asn)/glutamyl-tRNA(Gln) amidotransferase subunit B: gatB (MC28_5036); aspartyl-tRNA(Asn)/glutamyl-tRNA(Gln) amidotransferase subunit C: gatC (MC28_5034).
  L-Cysteine => L-Cysteinyl-tRNA(Cys). ATP + L-Cysteine + tRNA(Cys) <=> AMP + Diphosphate + L-Cysteinyl-tRNA(Cys) (R03650, EC 6.1.1.16). Catalysed by cysteinyl-tRNA synthetase: cysS (MC28_4802).
  L-Glutamate => L-Glutamyl-tRNA(Gln). ATP + L-Glutamate + tRNA(Gln) <=> AMP + Diphosphate + L-Glutamyl-tRNA(Gln) (R03651, EC 6.1.1.24). Catalysed by nondiscriminating glutamyl-tRNA synthetase: gltX (MC28_4800).
  Glutaminyl-tRNA => L-Glutamyl-tRNA(Gln). Glutaminyl-tRNA + L-Glutamate + Orthophosphate + ADP <=> L-Glutamyl-tRNA(Gln) + L-Glutamine + ATP + H2O (R03905, EC 6.3.5.7). Catalysed by aspartyl-tRNA(Asn)/glutamyl-tRNA(Gln) amidotransferase subunit A: gatA; aspartyl-tRNA(Asn)/glutamyl-tRNA(Gln) amidotransferase subunit B: gatB; aspartyl-tRNA(Asn)/glutamyl-tRNA(Gln) amidotransferase subunit C: gatC.
  Glycine => Glycyl-tRNA(Gly). ATP + Glycine + tRNA(Gly) <=> AMP + Diphosphate + Glycyl-tRNA(Gly) (R03654, EC 6.1.1.14). Catalysed by glycyl-tRNA synthetase: glyQS (MC28_4183).
  L-Histidine => L-Histidyl-tRNA(His). ATP + L-Histidine + tRNA(His) <=> AMP + Diphosphate + L-Histidyl-tRNA(His) (R03655, EC 6.1.1.21). Catalysed by histidyl-tRNA synthetase: hisS2 (MC28_3694).
  L-Isoleucine => L-Isoleucyl-tRNA(Ile). ATP + L-Isoleucine + tRNA(Ile) <=> AMP + Diphosphate + L-Isoleucyl-tRNA(Ile) (R03656, EC 6.1.1.5). Catalysed by isoleucyl-tRNA synthetase: ileS2 (MC28_1388), ileS1 (MC28_3118).
  L-Leucine => L-Leucyl-tRNA. ATP + L-Leucine + tRNA(Leu) <=> AMP + Diphosphate + L-Leucyl-tRNA (R03657, EC 6.1.1.4). Catalysed by leucyl-tRNA synthetase: leuS (MC28_4019).
  L-Lysine => L-Lysyl-tRNA. ATP + L-Lysine + tRNA(Lys) <=> AMP + Diphosphate + L-Lysyl-tRNA (R03658, EC 6.1.1.6). Catalysed by lysyl-tRNA synthetase, class I: MC28_1790; lysyl-tRNA synthetase, class II: lysS (MC28_4790).
  L-Methionine => L-Methionyl-tRNA. ATP + L-Methionine + tRNA(Met) <=> AMP + Diphosphate + L-Methionyl-tRNA (R03659, EC 6.1.1.10). Catalysed by methionyl-tRNA synthetase: metG1 (MC28_4753), metG2 (MC28_4300), MC28_G192.
  L-Methionyl-tRNA + 10-Formyltetrahydrofolate <=> Tetrahydrofolate + N-Formylmethionyl-tRNA (R03940, EC 2.1.2.9). Catalysed by methionyl-tRNA formyltransferase: fmt (MC28_3089).
  L-Phenylalanine => L-Phenylalanyl-tRNA(Phe). ATP + L-Phenylalanine + tRNA(Phe) <=> AMP + Diphosphate + L-Phenylalanyl-tRNA(Phe) (R03660, EC 6.1.1.20). Catalysed by phenylalanyl-tRNA synthetase alpha chain: pheS (MC28_3841); phenylalanyl-tRNA synthetase beta chain: pheT (MC28_3840).
  L-Proline => L-Prolyl-tRNA(Pro). ATP + L-Proline + tRNA(Pro) <=> AMP + Diphosphate + L-Prolyl-tRNA(Pro) (R03661, EC 6.1.1.15). Catalysed by prolyl-tRNA synthetase: proS2 (MC28_5120), proS (MC28_3042).
  L-Serine => L-Seryl-tRNA(Ser). ATP + L-Serine + tRNA(Ser) <=> AMP + Diphosphate + L-Seryl-tRNA(Ser) (R03662, EC 6.1.1.11). Catalysed by seryl-tRNA synthetase: serS (MC28_4732).
  L-Threonine => L-Threonyl-tRNA(Thr). ATP + L-Threonine + tRNA(Thr) <=> AMP + Diphosphate + L-Threonyl-tRNA(Thr) (R03663, EC 6.1.1.3). Catalysed by threonyl-tRNA synthetase: MC28_1591, thrS (MC28_3855).
  L-Tryptophan => L-Tryptophanyl-tRNA(Trp). ATP + L-Tryptophan + tRNA(Trp) <=> AMP + Diphosphate + L-Tryptophanyl-tRNA(Trp) (R03664, EC 6.1.1.2). Catalysed by tryptophanyl-tRNA synthetase: trpS (MC28_0399), MC28_2486.
  L-Valine => L-Valyl-tRNA(Val). ATP + L-Valine + tRNA(Val) <=> AMP + Diphosphate + L-Valyl-tRNA(Val) (R03665, EC 6.1.1.9). Catalysed by valyl-tRNA synthetase: valS (MC28_3750).
  L-Aspartate => L-Aspartyl-tRNA(Asp). tRNA(Asp) + L-Aspartate + ATP <=> L-Aspartyl-tRNA(Asp) + Diphosphate + AMP (R05577, EC 6.1.1.12, 6.1.1.23). Catalysed by aspartyl-tRNA synthetase: aspS (MC28_3693); nondiscriminating aspartyl-tRNA synthetase: MC28_1393.
  L-Glutamate => L-Glutamyl-tRNA(Glu). tRNA(Glu) + L-Glutamate + ATP <=> L-Glutamyl-tRNA(Glu) + Diphosphate + AMP (R05578, EC 6.1.1.24). Catalysed by nondiscriminating glutamyl-tRNA synthetase: gltX.
  L-Serine => L-Seryl-tRNA(Sec). ATP + L-Serine + tRNA(Sec) <=> AMP + Diphosphate + L-Seryl-tRNA(Sec) (R08218, EC 6.1.1.11). Catalysed by seryl-tRNA synthetase: serS.
  L-Seryl-tRNA(Sec) => L-Selenocysteinyl-tRNA(Sec). L-Seryl-tRNA(Sec) + Selenophosphoric acid <=> L-Selenocysteinyl-tRNA(Sec) + Orthophosphate (R08219, EC 2.9.1.1). Catalysed by L-seryl-tRNA(Ser) seleniumtransferase: MC28_4136.

## Other genes on the map
  MC28_t20: tRNA-Ala [K14218]
  MC28_t45: tRNA-Ala [K14218]
  MC28_t23: tRNA-Arg [K14219]
  MC28_t31: tRNA-Arg [K14219]
  MC28_t70: tRNA-Arg [K14219]
  MC28_t65: tRNA-Arg [K14219]
  MC28_t11: tRNA-Asn [K14220]
  MC28_t37: tRNA-Asn [K14220]
  MC28_t21: tRNA-Asn [K14220]
  MC28_t06: tRNA-Asn [K14220]
  MC28_t27: tRNA-Asp [K14221]
  MC28_t63: tRNA-Asp [K14221]
  MC28_t74: tRNA-Asp [K14221]
  MC28_t42: tRNA-Asp [K14221]
  MC28_t36: tRNA-Asp [K14221]
  MC28_t51: tRNA-Cys [K14222]
  MC28_t17: tRNA-Gln [K14223]
  MC28_t28: tRNA-Gln [K14223]
  MC28_t49: tRNA-Gln [K14223]
  MC28_t57: tRNA-Gln [K14223]
  MC28_t07: tRNA-Glu [K14224]
  MC28_t14: tRNA-Glu [K14224]
  MC28_t24: tRNA-Glu [K14224]
  MC28_t10: tRNA-Glu [K14224]
  MC28_t39: tRNA-Glu [K14224]
  MC28_t62: tRNA-Glu [K14224]
  MC28_t68: tRNA-Glu [K14224]
  MC28_t01: tRNA-Gly [K14225]
  MC28_t50: tRNA-Gly [K14225]
  MC28_t19: tRNA-Gly [K14225]
  MC28_t33: tRNA-Gly [K14225]
  MC28_t69: tRNA-Gly [K14225]
  MC28_t53: tRNA-Gly [K14225]
  MC28_t48: tRNA-His [K14226]
  MC28_t05: tRNA-Ile [K14227]
  MC28_t59: tRNA-Leu [K14228]
  MC28_t12: tRNA-Leu [K14228]
  MC28_t52: tRNA-Leu [K14228]
  MC28_t30: tRNA-Leu [K14228]
  MC28_t18: tRNA-Lys [K14229]
  MC28_t58: tRNA-Lys [K14229]
  MC28_t61: tRNA-Lys [K14229]
  MC28_t29: tRNA-Lys [K14229]
  MC28_t71: tRNA-Met [K14230]
  MC28_Bt1: tRNA-Met [K14230]
  MC28_Dt1: tRNA-Met [K14230]
  MC28_t09: tRNA-Met [K14230]
  MC28_t73: tRNA-Met [K14230]
  MC28_t26: tRNA-Met [K14230]
  MC28_t35: tRNA-Met [K14230]
  MC28_t41: tRNA-Met [K14230]
  MC28_t60: tRNA-Met [K14230]
  MC28_t02: tRNA-Phe [K14231]
  MC28_t43: tRNA-Phe [K14231]
  MC28_t64: tRNA-Phe [K14231]
  MC28_t32: tRNA-Pro [K14232]
  MC28_t34: tRNA-Pro [K14232]
  MC28_t22: tRNA-Ser [K14233]
  MC28_t38: tRNA-Ser [K14233]
  MC28_t56: tRNA-Ser [K14233]
  MC28_t67: tRNA-Ser [K14233]
  MC28_t08: tRNA-Ser [K14233]
  MC28_t03: tRNA-Thr [K14234]
  MC28_t44: tRNA-Thr [K14234]
  MC28_t13: tRNA-Thr [K14234]
  MC28_t66: pseudogene [K14234]
  MC28_t04: tRNA-Trp [K14235]
  MC28_t47: tRNA-Trp [K14235]
  MC28_t16: tRNA-Tyr [K14236]
  MC28_t55: tRNA-Tyr [K14236]
  MC28_t46: tRNA-Tyr [K14236]
  MC28_t15: tRNA-Val [K14237]
  MC28_t40: tRNA-Val [K14237]
  MC28_t54: tRNA-Val [K14237]
  MC28_t25: tRNA-Val [K14237]
  MC28_t72: tRNA-Val [K14237]

This pathway is Aminoacyl-tRNA biosynthesis - Bacillus thuringiensis MC28.
KEGG pathway btm00970
Class: Genetic Information Processing > Translation
